NAD salvage pathway I (PNC VI cycle) in Faecalibacterium taiwanense
Subsystem of faecalibacterium_taiwanense (brovolia/bacmodel), a genome-scale metabolic model of Faecalibacterium taiwanense. It holds 4 reactions and 2 genes.

reaction | equation | compartment | EC | gene rule | PMID
deamido-NAD+:ammonia ligase (AMP-forming) | ATP + NH3 + Deamido-NAD => PPi + 2 H+ + AMP + NAD | cytosol | 6.3.5.1 | scaffold2_size492260_245 | -
Deamido-NAD+:L-glutamine amido-ligase (AMP-forming) | H2O + ATP + L-Glutamine + Deamido-NAD => PPi + 2 H+ + L-Glutamate + AMP + NAD | cytosol | 6.3.5.1 | scaffold2_size492260_245 | -
Nicotinate D-ribonucleotide:diphosphate phosphoribosyltransferase | PRPP + Niacin => PPi + Nicotinate ribonucleotide | cytosol | 6.3.4.21 | scaffold2_size492260_433 | -
nicotinic acid mononucleotide pyrophosphorylase | H2O + ATP + PRPP + Niacin => PPi + Phosphate + H+ + ADP + Nicotinate ribonucleotide | cytosol | 6.3.4.21 | scaffold2_size492260_433 | -

Genes: scaffold2_size492260_245, scaffold2_size492260_433